4 hydroxyphenylacetate catabolism in Bacteroides nordii CL02T12C05
Subsystem of EMBL GEMs Bacteroides nordii CL02T12C05, a genome-scale metabolic model of Bacteroides nordii CL02T12C05. It holds 6 reactions and 2 genes.
The model file names no subsystems; reactions are grouped by the subsystem or pathway that their identifiers have in BiGG, VMH, KEGG or MetaCyc, so a group may be only a fragment of its pathway.

1. 4 hydroxyphenylacetate 3 monooxygenase FADH2, EC 1.14.14.9
   FADH2 + O2 + 4-Hydroxyphenylacetate -> FAD + H2O + 3-4-Dihydroxyphenylacetate  (cytosol)

2. 3 4 dihydroxyphenylacetate 2 3 dioxygenase, EC 1.13.11.15
   O2 + 3-4-Dihydroxyphenylacetate -> H+ + 2-Hydroxy-5-carboxymethylmuconate-Semialdehyde  (cytosol)
   Genes: K8P02_RS11965

3. 4 carboxy 2 hydroxymuconate 6 semialdehyde dehydrogenase, EC 1.2.1.60
   H2O + NAD+ + 2-Hydroxy-5-carboxymethylmuconate-Semialdehyde -> 2 H+ + NADH + 5-Carboxymethyl-2-hydroxymuconate  (cytosol)

4. 5 carboxy 2 oxohept 3 enedioate decarboxylation
   H+ + 5-Carboxy-2-oxohept-3-enedioate -> CO2 + 2-Hydroxyhepta-2-4-dienedioate  (cytosol)
   Genes: K8P02_RS14775

5. 2hh24dd hydratase
   H2O + 2-Hydroxyhepta-2-4-dienedioate -> 4-Hydroxy-2-ketopimelate  (cytosol)

6. 4h2kpi Lyase, EC 4.1.2.52
   4-Hydroxy-2-ketopimelate -> Pyruvate + Succinic semialdehyde  (cytosol)

Genes: K8P02_RS11965, K8P02_RS14775